AGORA2 Escherichia coli 96 0427: Glycerophospholipid metabolism (part 2 of 2)
Organism: Escherichia coli 96 0427
205 reactions and 77 genes.

104. anteisoheptadecanoyl-phosphatidylserine decarboxylase, EC 4.1.1.65
   H+ + Phosphatidylserine (14-methyl-hexadecanoyl, anteiso-C17) → CO2 + Phosphatidylethanolamine (14-methyl-hexadecanoyl, anteiso-C17)  (cytosol)
   Genes: BB96_RS01155

105. isotetradecanoyl-glycerol-3-phosphate O-acyltransferase, EC 2.3.1.15
   Glycerol 3-phosphate + H+ + fa1coa,Iso-C14:0 CoA Isotetradecanoyl-CoA → 1-isotetradecanoyl-sn-glycerol 3-phosphate (12-methyl-tridecanoyl, iso-C14) + CoA  (cytosol)
   Genes: (BB96_RS01770 or WP_001272796.1) or (BB96_RS06760 and BB96_RS17855)

106. isotetradecanoyl-1-acylglycerol-3-phosphate O-acyltransferase, EC 2.3.1.51
   1-isotetradecanoyl-sn-glycerol 3-phosphate (12-methyl-tridecanoyl, iso-C14) + fa1coa,Iso-C14:0 CoA Isotetradecanoyl-CoA → CoA + H+ + 1,2-diisotetradecanoyl-sn-glycerol 3-phosphate (12-methyl-tridecanoyl, iso-C14)  (cytosol)
   Genes: BB96_RS06945 or WP_000965712.1 or WP_001412666.1

107. isotetradecanoyl-phosphatidate cytidylyltransferase, EC 2.7.7.41
   CTP + H+ + 1,2-diisotetradecanoyl-sn-glycerol 3-phosphate (12-methyl-tridecanoyl, iso-C14) → CDP-1,2-diisotetradecanoylglycerol (12-methyl-tridecanoyl, iso-C14) + Diphosphate  (cytosol)
   Genes: BB96_RS23465 or WP_000890958.1 or BB96_RS15425 or WP_000922446.1

108. isotetradecanoyl-CDPdiacylglycerolsn-glycerol-3-phosphate 3-phosphatidyltransferase, EC 2.7.8.5
   CDP-1,2-diisotetradecanoylglycerol (12-methyl-tridecanoyl, iso-C14) + Glycerol 3-phosphate → CMP + H+ + Phosphatidylglycerophosphate (12-methyltridecanoyl, iso-C14)  (cytosol)
   Genes: BB96_RS12645 or BB96_RS15430 or WP_001160187.1

109. isotetradecanoyl-Phosphatidylglycerophosphate phosphohydrolase, EC 3.1.3.27
   H2O + Phosphatidylglycerophosphate (12-methyltridecanoyl, iso-C14) → Phosphatidylglycerol (12-methyltridecanoyl, iso-C14) + phosphate  (cytosol)
   Genes: (WP_000154043.1 or BB96_RS22075) or (BB96_RS15965 or WP_001256538.1)

110. isotetradecanoyl-CDPdiacylglycerol-serine O-phosphatidyltransferase, EC 2.7.8.8
   CDP-1,2-diisotetradecanoylglycerol (12-methyl-tridecanoyl, iso-C14) + L-serine → CMP + H+ + Phosphatidylserine (12-methyl-tridecanoyl, iso-C14)  (cytosol)
   Genes: BB96_RS08975

111. isotetradecanoyl-phosphatidylserine decarboxylase, EC 4.1.1.65
   H+ + Phosphatidylserine (12-methyl-tridecanoyl, iso-C14) → CO2 + Phosphatidylethanolamine (12-methyl-tridecanoyl, iso-C14)  (cytosol)
   Genes: BB96_RS01155

112. isopentadecanoyl-glycerol-3-phosphate O-acyltransferase, EC 2.3.1.15
   Glycerol 3-phosphate + H+ + fa3coa,Iso-C15:0 CoA Isopentadecanoyl-CoA → 1-isopentadecanoyl-sn-glycerol 3-phosphate (13-methyl-tetradecanoyl, iso-C15) + CoA  (cytosol)
   Genes: (BB96_RS01770 or WP_001272796.1) or (BB96_RS17855 and BB96_RS06760)

113. isopentadecanoyl-1-acylglycerol-3-phosphate O-acyltransferase, EC 2.3.1.51
   1-isopentadecanoyl-sn-glycerol 3-phosphate (13-methyl-tetradecanoyl, iso-C15) + fa3coa,Iso-C15:0 CoA Isopentadecanoyl-CoA → CoA + H+ + 1,2-diisopentadecanoyl-sn-glycerol 3-phosphate (13-methyl-tetradecanoyl, iso-C15)  (cytosol)
   Genes: WP_000965712.1 or WP_001412666.1 or BB96_RS06945

114. isopentadecanoyl-phosphatidate cytidylyltransferase, EC 2.7.7.41
   CTP + H+ + 1,2-diisopentadecanoyl-sn-glycerol 3-phosphate (13-methyl-tetradecanoyl, iso-C15) → CDP-1,2-diisopentadecanoylglycerol (13-methyl-tetradecanoyl, iso-C15) + Diphosphate  (cytosol)
   Genes: BB96_RS15425 or WP_000922446.1 or WP_000890958.1 or BB96_RS23465

115. isopentadecanoyl-CDPdiacylglycerolsn-glycerol-3-phosphate 3-phosphatidyltransferase, EC 2.7.8.5
   CDP-1,2-diisopentadecanoylglycerol (13-methyl-tetradecanoyl, iso-C15) + Glycerol 3-phosphate → CMP + H+ + Phosphatidylglycerophosphate (13-methyltetradecanoyl, iso-C15)  (cytosol)
   Genes: WP_001160187.1 or BB96_RS15430 or BB96_RS12645

116. isopentadecanoyl-Phosphatidylglycerophosphate phosphohydrolase, EC 3.1.3.27
   H2O + Phosphatidylglycerophosphate (13-methyltetradecanoyl, iso-C15) → Phosphatidylglycerol (13-methyltetradecanoyl, iso-C15) + phosphate  (cytosol)
   Genes: (WP_000154043.1 or BB96_RS22075) or (WP_001256538.1 or BB96_RS15965)

117. isopentadecanoyl-CDPdiacylglycerol-serine O-phosphatidyltransferase, EC 2.7.8.8
   CDP-1,2-diisopentadecanoylglycerol (13-methyl-tetradecanoyl, iso-C15) + L-serine → CMP + H+ + Phosphatidylserine (13-methyl-tetradecanoyl, iso-C15)  (cytosol)
   Genes: BB96_RS08975

118. isopentadecanoyl-phosphatidylserine decarboxylase, EC 4.1.1.65
   H+ + Phosphatidylserine (13-methyl-tetradecanoyl, iso-C15) → CO2 + Phosphatidylethanolamine (13-methyl-tetradecanoyl, iso-C15)  (cytosol)
   Genes: BB96_RS01155

119. isohexadecanoyl-glycerol-3-phosphate O-acyltransferase, EC 2.3.1.15
   Glycerol 3-phosphate + H+ + fa6coa,Iso-C16:0 CoA Isohexadecanoyl-CoA → 1-isohexadecanoyl-sn-glycerol 3-phosphate (14-methyl-pentadecanoyl, iso-C16) + CoA  (cytosol)
   Genes: (WP_001272796.1 or BB96_RS01770) or (BB96_RS06760 and BB96_RS17855)

120. isohexadecanoyl-1-acylglycerol-3-phosphate O-acyltransferase, EC 2.3.1.51
   1-isohexadecanoyl-sn-glycerol 3-phosphate (14-methyl-pentadecanoyl, iso-C16) + fa6coa,Iso-C16:0 CoA Isohexadecanoyl-CoA → CoA + H+ + 1,2-diisohexadecanoyl-sn-glycerol 3-phosphate (14-methyl-pentadecanoyl, iso-C16)  (cytosol)
   Genes: WP_000965712.1 or WP_001412666.1 or BB96_RS06945

121. isohexadecanoyl-phosphatidate cytidylyltransferase, EC 2.7.7.41
   CTP + H+ + 1,2-diisohexadecanoyl-sn-glycerol 3-phosphate (14-methyl-pentadecanoyl, iso-C16) → CDP-1,2-diisohexadecanoylglycerol (14-methyl-pentadecanoyl, iso-C16) + Diphosphate  (cytosol)
   Genes: BB96_RS23465 or WP_000922446.1 or BB96_RS15425 or WP_000890958.1

122. isohexadecanoyl-CDPdiacylglycerolsn-glycerol-3-phosphate 3-phosphatidyltransferase, EC 2.7.8.5
   CDP-1,2-diisohexadecanoylglycerol (14-methyl-pentadecanoyl, iso-C16) + Glycerol 3-phosphate → CMP + H+ + Phosphatidylglycerophosphate (14-methylpentadecanoyl, iso-C16)  (cytosol)
   Genes: BB96_RS15430 or WP_001160187.1 or BB96_RS12645

123. isohexadecanoyl-Phosphatidylglycerophosphate phosphohydrolase, EC 3.1.3.27
   H2O + Phosphatidylglycerophosphate (14-methylpentadecanoyl, iso-C16) → Phosphatidylglycerol (14-methylpentadecanoyl, iso-C16) + phosphate  (cytosol)
   Genes: (BB96_RS22075 or WP_000154043.1) or (WP_001256538.1 or BB96_RS15965)

124. isohexadecanoyl-CDPdiacylglycerol-serine O-phosphatidyltransferase, EC 2.7.8.8
   CDP-1,2-diisohexadecanoylglycerol (14-methyl-pentadecanoyl, iso-C16) + L-serine → CMP + H+ + Phosphatidylserine (14-methyl-pentadecanoyl, iso-C16)  (cytosol)
   Genes: BB96_RS08975

125. isohexadecanoyl-phosphatidylserine decarboxylase, EC 4.1.1.65
   H+ + Phosphatidylserine (14-methyl-pentadecanoyl, iso-C16) → CO2 + Phosphatidylethanolamine (14-methyl-pentadecanoyl, iso-C16)  (cytosol)
   Genes: BB96_RS01155

126. isoheptadecanoyl-glycerol-3-phosphate O-acyltransferase, EC 2.3.1.15
   Glycerol 3-phosphate + fa11coa, Iso-C17:0 CoA Isoheptadecanoyl-CoA → 1-isoheptadecanoyl-sn-glycerol 3-phosphate (15-methyl-hexadecanoyl, iso-C17) + CoA  (cytosol)
   Genes: (WP_001272796.1 or BB96_RS01770) or (BB96_RS17855 and BB96_RS06760)

127. isoheptadecanoyl-1-acylglycerol-3-phosphate O-acyltransferase, EC 2.3.1.51
   1-isoheptadecanoyl-sn-glycerol 3-phosphate (15-methyl-hexadecanoyl, iso-C17) + fa11coa, Iso-C17:0 CoA Isoheptadecanoyl-CoA → CoA + 1,2-diisoheptadecanoyl-sn-glycerol 3-phosphate (15-methyl-hexadecanoyl, iso-C17)  (cytosol)
   Genes: WP_000965712.1 or WP_001412666.1 or BB96_RS06945

128. isoheptadecanoyl-phosphatidate cytidylyltransferase, EC 2.7.7.41
   CTP + H+ + 1,2-diisoheptadecanoyl-sn-glycerol 3-phosphate (15-methyl-hexadecanoyl, iso-C17) → CDP-1,2-diisoheptadecanoylglycerol (15-methyl-hexadecanoyl, iso-C17) + Diphosphate  (cytosol)
   Genes: WP_000922446.1 or BB96_RS15425 or WP_000890958.1 or BB96_RS23465

129. isoheptadecanoyl-CDPdiacylglycerolsn-glycerol-3-phosphate 3-phosphatidyltransferase, EC 2.7.8.5
   CDP-1,2-diisoheptadecanoylglycerol (15-methyl-hexadecanoyl, iso-C17) + Glycerol 3-phosphate → CMP + H+ + Phosphatidylglycerophosphate (15-methyl-hexadecanoyl, iso-C17)  (cytosol)
   Genes: BB96_RS12645 or BB96_RS15430 or WP_001160187.1

130. isoheptadecanoyl-Phosphatidylglycerophosphate phosphohydrolase, EC 3.1.3.27
   H2O + Phosphatidylglycerophosphate (15-methyl-hexadecanoyl, iso-C17) → Phosphatidylglycerol (15-methyl-hexadecanoyl, iso-C17) + phosphate  (cytosol)
   Genes: (WP_000154043.1 or BB96_RS22075) or (WP_001256538.1 or BB96_RS15965)

131. isoheptadecanoyl-CDPdiacylglycerol-serine O-phosphatidyltransferase, EC 2.7.8.8
   CDP-1,2-diisoheptadecanoylglycerol (15-methyl-hexadecanoyl, iso-C17) + L-serine → CMP + H+ + Phosphatidylserine (15-methyl-hexadecanoyl, iso-C17)  (cytosol)
   Genes: BB96_RS08975

132. isoheptadecanoyl-phosphatidylserine decarboxylase, EC 4.1.1.65
   H+ + Phosphatidylserine (15-methyl-hexadecanoyl, iso-C17) → CO2 + Phosphatidylethanolamine (15-methyl-hexadecanoyl, iso-C17)  (cytosol)
   Genes: BB96_RS01155

133. Glycerol-3-Phosphate Dehydrogenase (NAD), EC 1.1.1.94
   Glycerol 3-phosphate + NAD+ ⇌ Dihydroxyacetone phosphate + H+ + NADH  (cytosol)
   Genes: BB96_RS04055 or BB96_RS04055

134. Alkaline Phosphatase, EC 3.1.3.1
   Dihydroxyacetone phosphate + H2O → glycerone + phosphate  (cytosol)
   Genes: (WP_001301493.1 or BB96_RS22265) or (WP_000114286.1 or WP_000985542.1)

135. Acyl-CoA:glycerone-phosphate O-acyltransferase
   Acyl coenzyme A + Dihydroxyacetone phosphate ⇌ 1-acylglycerone 3-phosphate(2-) + CoA + H+  (cytosol)
   Genes: BB96_RS01950 or WP_001122786.1

136. glycerol-3-phosphate dehydrogenase (NADP), EC 1.1.1.94
   Glycerol 3-phosphate + NADP+ → Dihydroxyacetone phosphate + H+ + NADPH  (cytosol)
   Genes: BB96_RS04055 or BB96_RS04055

137. glycerol-3-phosphate dehydrogenase (ubiquinone-8), EC 1.1.99.5
   Glycerol 3-phosphate + Ubiquinone-8 → Dihydroxyacetone phosphate + Ubiquinol-8  (cytosol)
   Genes: WP_000448121.1

138. glycerol-3-phosphate dehydrogenase (menaquinone-8), EC 1.1.99.5
   Glycerol 3-phosphate + Menaquinone 8 → Dihydroxyacetone phosphate + Menaquinol 8  (cytosol)
   Genes: BB96_RS05150 or ((WP_000857257.1 or BB96_RS10760) and (WP_001209872.1 or BB96_RS10755))

139. glycerol-3-phosphate dehydrogenase (demethylmenaquinone-8), EC 1.1.99.5
   2-Demethylmenaquinone 8 + Glycerol 3-phosphate → 2-Demethylmenaquinol 8 + Dihydroxyacetone phosphate  (cytosol)
   Genes: BB96_RS05150 or ((WP_001209872.1 or BB96_RS10755) and (BB96_RS10760 or WP_000857257.1))

140. glycerol 3 phosphate dehydrogenase FAD irreversible
   FAD + Glycerol 3-phosphate → Dihydroxyacetone phosphate + FADH2  (cytosol)
   Genes: (BB96_RS10755 or WP_001209872.1) or BB96_RS05150 or (BB96_RS10760 or WP_000857257.1) or WP_000448121.1

141. Glycerol:NADP+ Oxidoreductase, EC 1.1.1.72
   Glycerol + NADP+ ⇌ D-Glyceraldehyde + H+ + NADPH  (cytosol)
   Genes: WP_001186359.1

142. Phosphatidylserine syntase (n-C14:0), EC 2.7.8.8
   CDP-1,2-ditetradecanoylglycerol + L-serine → CMP + H+ + phosphatidylserine (ditetradecanoyl, n-C14:0)  (cytosol)
   Genes: BB96_RS08975

143. Phosphatidylserine decarboxylase (n-C14:0), EC 4.1.1.65
   H+ + phosphatidylserine (ditetradecanoyl, n-C14:0) → CO2 + phosphatidylethanolamine (ditetradecanoyl, n-C14:0)  (cytosol)
   Genes: BB96_RS01155

144. N-Acyl-L-amino-acid amidohydrolase
   N-Acyl-L-amino acid + H2O ⇌ R total + H+ + L-2-Amino acid  (cytosol)
   Genes: WP_001277793.1

145. 6-carboxyhexanoate-CoA ligase, EC 6.2.1.14
   ATP + CoA + Pimelate → AMP + Pimeloyl-CoA + Diphosphate  (cytosol)

146. diacylglycerol kinase (n-C12:0), EC 2.7.1.107
   1,2-Diacyl-sn-glycerol (didodecanoyl, n-C12:0) + ATP → ADP + H+ + 1,2-didodecanoyl-sn-glycerol 3-phosphate  (cytosol)
   Genes: WP_000002907.1 or WP_000024297.1 or BB96_RS01765 or BB96_RS18485

147. diacylglycerol kinase (n-C14:0), EC 2.7.1.107
   1,2-Diacyl-sn-glycerol (ditetradecanoyl, n-C14:0) + ATP → ADP + H+ + 1,2-ditetradecanoyl-sn-glycerol 3-phosphate  (cytosol)
   Genes: WP_000002907.1 or BB96_RS18485 or BB96_RS01765 or WP_000024297.1

148. diacylglycerol kinase (n-C14:1), EC 2.7.1.107
   1,2-Diacyl-sn-glycerol (ditetradec-7-enoyl, n-C14:1) + ATP → ADP + H+ + 1,2-ditetradec-7-enoyl-sn-glycerol 3-phosphate  (cytosol)
   Genes: BB96_RS18485 or WP_000024297.1 or BB96_RS01765 or WP_000002907.1

149. diacylglycerol kinase (n-C16:0), EC 2.7.1.107
   1,2-Diacyl-sn-glycerol (dihexadecanoyl, n-C16:0) + ATP → ADP + H+ + 1,2-dihexadecanoyl-sn-glycerol 3-phosphate  (cytosol)
   Genes: WP_000002907.1 or WP_000024297.1 or BB96_RS01765 or BB96_RS18485

150. diacylglycerol kinase (n-C16:1), EC 2.7.1.107
   1,2-Diacyl-sn-glycerol (dihexadec-9-enoyl, n-C16:1) + ATP → ADP + H+ + 1,2-dihexadec-9-enoyl-sn-glycerol 3-phosphate  (cytosol)
   Genes: BB96_RS18485 or WP_000024297.1 or BB96_RS01765 or WP_000002907.1

151. diacylglycerol kinase (n-C18:0), EC 2.7.1.107
   1,2-Diacyl-sn-glycerol (dioctadecanoyl, n-C18:0) + ATP → ADP + H+ + 1,2-dioctadecanoyl-sn-glycerol 3-phosphate  (cytosol)
   Genes: WP_000002907.1 or BB96_RS01765 or WP_000024297.1 or BB96_RS18485

152. diacylglycerol kinase (n-C18:1), EC 2.7.1.107
   1,2-Diacyl-sn-glycerol (dioctadec-11-enoyl, n-C18:1) + ATP → ADP + H+ + 1,2-dioctadec-11-enoyl-sn-glycerol 3-phosphate  (cytosol)
   Genes: WP_000024297.1 or BB96_RS01765 or BB96_RS18485 or WP_000002907.1

153. Ethanolamine-Phosphate Cytidylyltransferase, EC 2.7.7.14
   (2-Aminoethyl)phosphonate + CTP + H+ → CMP-2-aminoethylphosphonate + Diphosphate  (cytosol)
   Genes: BB96_RS21065

154. Glycerophosphodiester Phosphodiesterase (Glycerophosphocholine), EC 3.1.4.2, 3.1.4.46
   sn-Glycero-3-phosphocholine + H2O → Choline + Glycerol 3-phosphate + H+  (cytosol)
   Genes: (WP_000779084.1 or WP_000073575.1 or BB96_RS05030) or BB96_RS10770

155. Choline dehydrogenase (NADP)
   Choline + NADP+ ⇌ betaine aldehyde + H+ + NADPH  (cytosol)
   Genes: BB96_RS22530 or BB96_RS00680 or BB96_RS16590 or BB96_RS04145 or BB96_RS15095

156. Phosphatidylcholine:Sterol O-Acyltransferase, EC 2.3.1.43
   cholesterol + Phosphatidylcholine → lysophosphatidylcholine + cholesterol ester  (cytosol)
   Genes: BB96_RS20210 or WP_000118816.1

157. Lysolecithin 2,3-acylmutase
   2-Acyl-Sn-Glycero-3-Phosphocholine ⇌ lysophosphatidylcholine  (cytosol)
   Genes: BB96_RS06195 or WP_000071140.1

158. anteisoheptadecanoyl-Diacylglycerol kinase, EC 2.7.1.107
   1,2-Dianteisoheptadecanoyl-sn-glycerol + ATP → ADP + H+ + 1,2-dianteisoheptadecanoyl-sn-glycerol 3-phosphate (14-methyl-hexadecanoyl, anteiso-C17)  (cytosol)
   Genes: WP_000002907.1 or BB96_RS18485 or WP_000024297.1 or BB96_RS01765

159. anteisopentadecanoyl-Diacylglycerol kinase, EC 2.7.1.107
   1,2-Dianteisopentadecanoyl-sn-glycerol + ATP → ADP + H+ + 1,2-dianteisopentadecanoyl-sn-glycerol 3-phosphate (12-methyl-tetradecanoyl, anteiso-C15)  (cytosol)
   Genes: BB96_RS18485 or BB96_RS01765 or WP_000024297.1 or WP_000002907.1

160. isoheptadecanoyl-Diacylglycerol kinase, EC 2.7.1.107
   1,2-Diisoheptadecanoyl-sn-glycerol + ATP → ADP + H+ + 1,2-diisoheptadecanoyl-sn-glycerol 3-phosphate (15-methyl-hexadecanoyl, iso-C17)  (cytosol)
   Genes: WP_000002907.1 or BB96_RS01765 or WP_000024297.1 or BB96_RS18485

161. isohexadecanoyl-Diacylglycerol kinase, EC 2.7.1.107
   1,2-Diisohexadecanoyl-sn-glycerol + ATP → ADP + H+ + 1,2-diisohexadecanoyl-sn-glycerol 3-phosphate (14-methyl-pentadecanoyl, iso-C16)  (cytosol)
   Genes: WP_000002907.1 or WP_000024297.1 or BB96_RS01765 or BB96_RS18485

162. isopentadecanoyl-Diacylglycerol kinase, EC 2.7.1.107
   1,2-Diisopentadecanoyl-sn-glycerol + ATP → ADP + H+ + 1,2-diisopentadecanoyl-sn-glycerol 3-phosphate (13-methyl-tetradecanoyl, iso-C15)  (cytosol)
   Genes: WP_000002907.1 or BB96_RS18485 or WP_000024297.1 or BB96_RS01765

163. isotetradecanoyl-Diacylglycerol kinase, EC 2.7.1.107
   1,2-Diisotetradecanoyl-sn-glycerol + ATP → ADP + H+ + 1,2-diisotetradecanoyl-sn-glycerol 3-phosphate (12-methyl-tridecanoyl, iso-C14)  (cytosol)
   Genes: WP_000024297.1 or BB96_RS01765 or BB96_RS18485 or WP_000002907.1

164. Lysophospholipase L1 (2-acylglycerophosphoethanolamine, n-C12:0), EC 3.1.1.5
   1-Acyl-sn-glycero-3-phosphoethanolamine (n-C12:0) + H2O → laurate + sn-Glycero-3-phosphoethanolamine + H+  (cytosol)
   Genes: BB96_RS02835 or WP_000487652.1

165. Glycerophosphodiester phosphodiesterase (Glycerophosphoethanolamine), EC 3.1.4.46
   sn-Glycero-3-phosphoethanolamine + H2O → Ethanolamine + Glycerol 3-phosphate + H+  (cytosol)
   Genes: (BB96_RS05030 or WP_000073575.1 or WP_000779084.1) or BB96_RS10770

166. Lysophospholipase L1 (2-acylglycerophosphoethanolamine, n-C14:0), EC 3.1.1.5
   1-Acyl-sn-glycero-3-phosphoethanolamine (n-C14:0) + H2O → sn-Glycero-3-phosphoethanolamine + H+ + tetradecanoate (n-C14:0)  (cytosol)
   Genes: BB96_RS02835 or WP_000487652.1

167. Lysophospholipase L1 (2-acylglycerophosphoethanolamine, n-C14:1), EC 3.1.1.5
   1-Acyl-sn-glycero-3-phosphoethanolamine (n-C14:1) + H2O → sn-Glycero-3-phosphoethanolamine + H+ + tetradecenoate (n-C14:1)  (cytosol)
   Genes: BB96_RS02835 or WP_000487652.1

168. Lysophospholipase L1 (2-acylglycerophosphoethanolamine, n-C16:0), EC 3.1.1.5
   1-Acyl-sn-glycero-3-phosphoethanolamine (n-C16:0) + H2O → sn-Glycero-3-phosphoethanolamine + H+ + Hexadecanoate (n-C16:0)  (cytosol)
   Genes: WP_000487652.1 or BB96_RS02835

169. Lysophospholipase L1 (2-acylglycerophosphoethanolamine, n-C16:1), EC 3.1.1.5
   1-Acyl-sn-glycero-3-phosphoethanolamine (n-C16:1) + H2O → sn-Glycero-3-phosphoethanolamine + H+ + Hexadecenoate (n-C16:1)  (cytosol)
   Genes: WP_000487652.1 or BB96_RS02835

170. Lysophospholipase L1 (2-acylglycerophosphoethanolamine, n-C18:0), EC 3.1.1.5
   1-Acyl-sn-glycero-3-phosphoethanolamine (n-C18:0) + H2O → sn-Glycero-3-phosphoethanolamine + H+ + octadecanoate (n-C18:0)  (cytosol)
   Genes: BB96_RS02835 or WP_000487652.1

171. Lysophospholipase L1 (2-acylglycerophosphoethanolamine, n-C18:1), EC 3.1.1.5
   1-Acyl-sn-glycero-3-phosphoethanolamine (n-C18:1) + H2O → sn-Glycero-3-phosphoethanolamine + H+ + octadecenoate (n-C18:1)  (cytosol)
   Genes: BB96_RS02835 or WP_000487652.1

172. Lysophospholipase L1 (2-acylglycerophosphoglycerol, n-C12:0), EC 3.1.1.5
   1-Acyl-sn-glycero-3-phosphoglycerol (n-C12:0) + H2O → laurate + Glycerophosphoglycerol + H+  (cytosol)
   Genes: WP_000487652.1 or BB96_RS02835

173. Glycerophosphodiester phosphodiesterase (Glycerophosphoglycerol), EC 3.1.4.46
   Glycerophosphoglycerol + H2O → Glycerol 3-phosphate + Glycerol + H+  (cytosol)
   Genes: (WP_000073575.1 or BB96_RS05030 or WP_000779084.1) or BB96_RS10770

174. Lysophospholipase L1 (2-acylglycerophosphoglycerol, n-C14:0), EC 3.1.1.5
   1-Acyl-sn-glycero-3-phosphoglycerol (n-C14:0) + H2O → Glycerophosphoglycerol + H+ + tetradecanoate (n-C14:0)  (cytosol)
   Genes: BB96_RS02835 or WP_000487652.1

175. Lysophospholipase L1 (2-acylglycerophosphoglycerol, n-C14:1), EC 3.1.1.5
   1-Acyl-sn-glycero-3-phosphoglycerol (n-C14:1) + H2O → Glycerophosphoglycerol + H+ + tetradecenoate (n-C14:1)  (cytosol)
   Genes: BB96_RS02835 or WP_000487652.1

176. Lysophospholipase L1 (2-acylglycerophosphoglycerol, n-C16:0), EC 3.1.1.5
   1-Acyl-sn-glycero-3-phosphoglycerol (n-C16:0) + H2O → Glycerophosphoglycerol + H+ + Hexadecanoate (n-C16:0)  (cytosol)
   Genes: WP_000487652.1 or BB96_RS02835

177. Lysophospholipase L1 (2-acylglycerophosphoglycerol, n-C16:1), EC 3.1.1.5
   1-Acyl-sn-glycero-3-phosphoglycerol (n-C16:1) + H2O → Glycerophosphoglycerol + H+ + Hexadecenoate (n-C16:1)  (cytosol)
   Genes: WP_000487652.1 or BB96_RS02835

178. Lysophospholipase L1 (2-acylglycerophosphoglycerol, n-C18:0), EC 3.1.1.5
   1-Acyl-sn-glycero-3-phosphoglycerol (n-C18:0) + H2O → Glycerophosphoglycerol + H+ + octadecanoate (n-C18:0)  (cytosol)
   Genes: WP_000487652.1 or BB96_RS02835

179. Lysophospholipase L1 (2-acylglycerophosphoglycerol, n-C18:1), EC 3.1.1.5
   1-Acyl-sn-glycero-3-phosphoglycerol (n-C18:1) + H2O → Glycerophosphoglycerol + H+ + octadecenoate (n-C18:1)  (cytosol)
   Genes: BB96_RS02835 or WP_000487652.1

180. Lysophospholipase L2 (2-acylglycerophosphotidate, n-C12:0), EC 3.1.1.5
   2-dodecanoyl-sn-glycerol 3-phosphate + H2O → laurate + Glycerol 3-phosphate + 2 H+  (cytosol)
   Genes: WP_000487652.1 or BB96_RS02835

181. Lysophospholipase L2 (2-acylglycerophosphotidate, n-C14:0), EC 3.1.1.5
   2-tetradecanoyl-sn-glycerol 3-phosphate + H2O → Glycerol 3-phosphate + 2 H+ + tetradecanoate (n-C14:0)  (cytosol)
   Genes: WP_000487652.1 or BB96_RS02835

182. Lysophospholipase L2 (2-acylglycerophosphotidate, n-C14:1), EC 3.1.1.5
   2-tetradec-7-enoyl-sn-glycerol 3-phosphate + H2O → Glycerol 3-phosphate + 2 H+ + tetradecenoate (n-C14:1)  (cytosol)
   Genes: BB96_RS02835 or WP_000487652.1

183. Lysophospholipase L2 (2-acylglycerophosphotidate, n-C16:0), EC 3.1.1.5
   2-hexadecanoyl-sn-glycerol 3-phosphate + H2O → Glycerol 3-phosphate + 2 H+ + Hexadecanoate (n-C16:0)  (cytosol)
   Genes: WP_000487652.1 or BB96_RS02835

184. Lysophospholipase L2 (2-acylglycerophosphotidate, n-C16:1), EC 3.1.1.5
   2-hexadec-9-enoyl-sn-glycerol 3-phosphate + H2O → Glycerol 3-phosphate + 2 H+ + Hexadecenoate (n-C16:1)  (cytosol)
   Genes: BB96_RS02835 or WP_000487652.1

185. Lysophospholipase L2 (2-acylglycerophosphotidate, n-C18:0), EC 3.1.1.5
   2-octadecanoyl-sn-glycerol 3-phosphate + H2O → Glycerol 3-phosphate + 2 H+ + octadecanoate (n-C18:0)  (cytosol)
   Genes: WP_000487652.1 or BB96_RS02835

186. Lysophospholipase L2 (2-acylglycerophosphotidate, n-C18:1), EC 3.1.1.5
   2-octadec-11-enoyl-sn-glycerol 3-phosphate + H2O → Glycerol 3-phosphate + 2 H+ + octadecenoate (n-C18:1)  (cytosol)
   Genes: BB96_RS02835 or WP_000487652.1

187. Lysophospholipase L2 (2-acylglycerophosphoethanolamine, n-C12:0), EC 3.1.1.5
   2-Acyl-sn-glycero-3-phosphoethanolamine (n-C12:0) + H2O → laurate + sn-Glycero-3-phosphoethanolamine + H+  (cytosol)
   Genes: WP_000487652.1 or BB96_RS02835

188. Lysophospholipase L2 (2-acylglycerophosphoethanolamine, n-C14:0), EC 3.1.1.5
   2-Acyl-sn-glycero-3-phosphoethanolamine (n-C14:0) + H2O → sn-Glycero-3-phosphoethanolamine + H+ + tetradecanoate (n-C14:0)  (cytosol)
   Genes: BB96_RS02835 or WP_000487652.1

189. Lysophospholipase L2 (2-acylglycerophosphoethanolamine, n-C14:1), EC 3.1.1.5
   2-Acyl-sn-glycero-3-phosphoethanolamine (n-C14:1) + H2O → sn-Glycero-3-phosphoethanolamine + H+ + tetradecenoate (n-C14:1)  (cytosol)
   Genes: WP_000487652.1 or BB96_RS02835

190. Lysophospholipase L2 (2-acylglycerophosphoethanolamine, n-C16:0), EC 3.1.1.5
   2-Acyl-sn-glycero-3-phosphoethanolamine (n-C16:0) + H2O → sn-Glycero-3-phosphoethanolamine + H+ + Hexadecanoate (n-C16:0)  (cytosol)
   Genes: BB96_RS02835 or WP_000487652.1

191. Lysophospholipase L2 (2-acylglycerophosphoethanolamine, n-C16:1), EC 3.1.1.5
   2-Acyl-sn-glycero-3-phosphoethanolamine (n-C16:1) + H2O → sn-Glycero-3-phosphoethanolamine + H+ + Hexadecenoate (n-C16:1)  (cytosol)
   Genes: WP_000487652.1 or BB96_RS02835

192. Lysophospholipase L2 (2-acylglycerophosphoethanolamine, n-C18:0), EC 3.1.1.5
   2-Acyl-sn-glycero-3-phosphoethanolamine (n-C18:0) + H2O → sn-Glycero-3-phosphoethanolamine + H+ + octadecanoate (n-C18:0)  (cytosol)
   Genes: BB96_RS02835 or WP_000487652.1

193. Lysophospholipase L2 (2-acylglycerophosphoethanolamine, n-C18:1), EC 3.1.1.5
   2-Acyl-sn-glycero-3-phosphoethanolamine (n-C18:1) + H2O → sn-Glycero-3-phosphoethanolamine + H+ + octadecenoate (n-C18:1)  (cytosol)
   Genes: WP_000487652.1 or BB96_RS02835

194. Lysophospholipase L2 (2-acylglycerophosphoglycerol, n-C12:0), EC 3.1.1.5
   2-Acyl-sn-glycero-3-phosphoglycerol (n-C12:0) + H2O → laurate + Glycerophosphoglycerol + H+  (cytosol)
   Genes: WP_000487652.1 or BB96_RS02835

195. Lysophospholipase L2 (2-acylglycerophosphoglycerol, n-C14:0), EC 3.1.1.5
   2-Acyl-sn-glycero-3-phosphoglycerol (n-C14:0) + H2O → Glycerophosphoglycerol + H+ + tetradecanoate (n-C14:0)  (cytosol)
   Genes: WP_000487652.1 or BB96_RS02835

196. Lysophospholipase L2 (2-acylglycerophosphoglycerol, n-C14:1), EC 3.1.1.5
   2-Acyl-sn-glycero-3-phosphoglycerol (n-C14:1) + H2O → Glycerophosphoglycerol + H+ + tetradecenoate (n-C14:1)  (cytosol)
   Genes: WP_000487652.1 or BB96_RS02835

197. Lysophospholipase L2 (2-acylglycerophosphoglycerol, n-C16:0), EC 3.1.1.5
   2-Acyl-sn-glycero-3-phosphoglycerol (n-C16:0) + H2O → Glycerophosphoglycerol + H+ + Hexadecanoate (n-C16:0)  (cytosol)
   Genes: WP_000487652.1 or BB96_RS02835

198. Lysophospholipase L2 (2-acylglycerophosphoglycerol, n-C16:1), EC 3.1.1.5
   2-Acyl-sn-glycero-3-phosphoglycerol (n-C16:1) + H2O → Glycerophosphoglycerol + H+ + Hexadecenoate (n-C16:1)  (cytosol)
   Genes: BB96_RS02835 or WP_000487652.1

199. Lysophospholipase L2 (2-acylglycerophosphoglycerol, n-C18:0), EC 3.1.1.5
   2-Acyl-sn-glycero-3-phosphoglycerol (n-C18:0) + H2O → Glycerophosphoglycerol + H+ + octadecanoate (n-C18:0)  (cytosol)
   Genes: BB96_RS02835 or WP_000487652.1

200. Lysophospholipase L2 (2-acylglycerophosphoglycerol, n-C18:1), EC 3.1.1.5
   2-Acyl-sn-glycero-3-phosphoglycerol (n-C18:1) + H2O → Glycerophosphoglycerol + H+ + octadecenoate (n-C18:1)  (cytosol)
   Genes: BB96_RS02835 or WP_000487652.1

201. Serine-phosphoethanolamine ethanolaminephosphohydrolase
   H2O + Serine phosphoethanolamine ⇌ O-phosphonatoethanaminium(1-) + H+ + L-serine  (cytosol)
   Genes: BB96_RS06860

202. Phosphoethanolamine Cytidyltransferase, EC 2.7.7.14
   CTP + O-phosphonatoethanaminium(1-) + H+ → CDP-ethanolamine(1-) + Diphosphate  (cytosol)
   Genes: BB96_RS21065

203. Alkyl Acylglycerol Phosphoethanolamine Transferase
   1-alkyl 2-acylglycerol + CDP-ethanolamine(1-) + H+ → 1-alkyl 2-acylglycerol 3-phosphoethanolamine + CMP + H2O  (cytosol)
   Genes: BB96_RS23875 or WP_000964134.1

204. S-Adenosyl-L-Methionine:Ethanolamine-Phosphate N-Methyltransferase, EC 2.1.1.103
   S-Adenosyl-L-methionine + O-phosphonatoethanaminium(1-) ⇌ N-methylethanolaminium phosphate(1-) + S-Adenosyl-L-homocysteine + H+  (cytosol)
   Genes: WP_000139119.1

205. CTP:N-methylethanolamine-phosphate cytidylyltransferase
   N-methylethanolaminium phosphate(1-) + CTP + H+ ⇌ CDP-N-methylethanolamine + Diphosphate  (cytosol)
   Genes: WP_000246158.1 or BB96_RS08345